One subsystem of ecModel_batch (SysBioChalmers/EnzymeConstrained_humanModels), a genome-scale metabolic model of Homo sapiens: 21240 reactions and 2308 genes (part 65 of 103).
The model file names no subsystems; reactions are grouped by the subsystem or pathway that their identifiers have in BiGG, VMH, KEGG or MetaCyc, so a group may be only a fragment of its pathway.

reaction | equation | compartment | EC | gene rule | PMID
(No10) | 4.62963e-05 prot_Q6P1M0 [extracellular] + pmet_HMR_0344 [extracellular] => ximenic acid [cytosol] | several | - | SLC27A4 | -
(No11) | 4.62963e-05 prot_P51161 [extracellular] + pmet_HMR_0344 [extracellular] => ximenic acid [cytosol] | several | - | FABP6 | -
(No12) | 4.62963e-05 prot_P15090 [extracellular] + pmet_HMR_0344 [extracellular] => ximenic acid [cytosol] | several | - | FABP4 | -
(No13) | 4.62963e-05 prot_Q0Z7S8 [extracellular] + pmet_HMR_0344 [extracellular] => ximenic acid [cytosol] | several | - | FABP9 | -
(No1) | 4.62963e-05 prot_Q9Y2P4 [extracellular] + pmet_HMR_0348 [extracellular] => linolenate [cytosol] | several | - | SLC27A6 | -
(No2) | 4.62963e-05 prot_P05413 [extracellular] + pmet_HMR_0348 [extracellular] => linolenate [cytosol] | several | - | FABP3 | -
(No3) | 4.62963e-05 prot_Q6PCB7 [extracellular] + pmet_HMR_0348 [extracellular] => linolenate [cytosol] | several | - | SLC27A1 | -
(No4) | 4.62963e-05 prot_P16671 [extracellular] + pmet_HMR_0348 [extracellular] => linolenate [cytosol] | several | - | CD36 | -
(No5) | 4.62963e-05 prot_Q5K4L6 [extracellular] + pmet_HMR_0348 [extracellular] => linolenate [cytosol] | several | - | SLC27A3 | -
(No6) | 4.62963e-05 prot_P12104 [extracellular] + pmet_HMR_0348 [extracellular] => linolenate [cytosol] | several | - | FABP2 | -
(No7) | 4.62963e-05 prot_P07148 [extracellular] + pmet_HMR_0348 [extracellular] => linolenate [cytosol] | several | - | FABP1 | -
(No8) | 4.62963e-05 prot_O15540 [extracellular] + pmet_HMR_0348 [extracellular] => linolenate [cytosol] | several | - | FABP7 | -
(No9) | 4.62963e-05 prot_Q01469 [extracellular] + pmet_HMR_0348 [extracellular] => linolenate [cytosol] | several | - | FABP5 | -
(No10) | 4.62963e-05 prot_Q6P1M0 [extracellular] + pmet_HMR_0348 [extracellular] => linolenate [cytosol] | several | - | SLC27A4 | -
(No11) | 4.62963e-05 prot_P51161 [extracellular] + pmet_HMR_0348 [extracellular] => linolenate [cytosol] | several | - | FABP6 | -
(No12) | 4.62963e-05 prot_P15090 [extracellular] + pmet_HMR_0348 [extracellular] => linolenate [cytosol] | several | - | FABP4 | -
(No13) | 4.62963e-05 prot_Q0Z7S8 [extracellular] + pmet_HMR_0348 [extracellular] => linolenate [cytosol] | several | - | FABP9 | -
(No1) | 4.62963e-05 prot_Q9Y2P4 [extracellular] + pmet_HMR_0352 [extracellular] => stearidonic acid [cytosol] | several | - | SLC27A6 | -
(No2) | 4.62963e-05 prot_P05413 [extracellular] + pmet_HMR_0352 [extracellular] => stearidonic acid [cytosol] | several | - | FABP3 | -
(No3) | 4.62963e-05 prot_Q6PCB7 [extracellular] + pmet_HMR_0352 [extracellular] => stearidonic acid [cytosol] | several | - | SLC27A1 | -
(No4) | 4.62963e-05 prot_P16671 [extracellular] + pmet_HMR_0352 [extracellular] => stearidonic acid [cytosol] | several | - | CD36 | -
(No5) | 4.62963e-05 prot_Q5K4L6 [extracellular] + pmet_HMR_0352 [extracellular] => stearidonic acid [cytosol] | several | - | SLC27A3 | -
(No6) | 4.62963e-05 prot_P12104 [extracellular] + pmet_HMR_0352 [extracellular] => stearidonic acid [cytosol] | several | - | FABP2 | -
(No7) | 4.62963e-05 prot_P07148 [extracellular] + pmet_HMR_0352 [extracellular] => stearidonic acid [cytosol] | several | - | FABP1 | -
(No8) | 4.62963e-05 prot_O15540 [extracellular] + pmet_HMR_0352 [extracellular] => stearidonic acid [cytosol] | several | - | FABP7 | -
(No9) | 4.62963e-05 prot_Q01469 [extracellular] + pmet_HMR_0352 [extracellular] => stearidonic acid [cytosol] | several | - | FABP5 | -
(No10) | 4.62963e-05 prot_Q6P1M0 [extracellular] + pmet_HMR_0352 [extracellular] => stearidonic acid [cytosol] | several | - | SLC27A4 | -
(No11) | 4.62963e-05 prot_P51161 [extracellular] + pmet_HMR_0352 [extracellular] => stearidonic acid [cytosol] | several | - | FABP6 | -
(No12) | 4.62963e-05 prot_P15090 [extracellular] + pmet_HMR_0352 [extracellular] => stearidonic acid [cytosol] | several | - | FABP4 | -
(No13) | 4.62963e-05 prot_Q0Z7S8 [extracellular] + pmet_HMR_0352 [extracellular] => stearidonic acid [cytosol] | several | - | FABP9 | -
(No1) | 4.62963e-05 prot_Q9Y2P4 [extracellular] + pmet_HMR_0356 [extracellular] => omega-3-arachidonic acid [cytosol] | several | - | SLC27A6 | -
(No2) | 4.62963e-05 prot_P05413 [extracellular] + pmet_HMR_0356 [extracellular] => omega-3-arachidonic acid [cytosol] | several | - | FABP3 | -
(No3) | 4.62963e-05 prot_Q6PCB7 [extracellular] + pmet_HMR_0356 [extracellular] => omega-3-arachidonic acid [cytosol] | several | - | SLC27A1 | -
(No4) | 4.62963e-05 prot_P16671 [extracellular] + pmet_HMR_0356 [extracellular] => omega-3-arachidonic acid [cytosol] | several | - | CD36 | -
(No5) | 4.62963e-05 prot_Q5K4L6 [extracellular] + pmet_HMR_0356 [extracellular] => omega-3-arachidonic acid [cytosol] | several | - | SLC27A3 | -
(No6) | 4.62963e-05 prot_P12104 [extracellular] + pmet_HMR_0356 [extracellular] => omega-3-arachidonic acid [cytosol] | several | - | FABP2 | -
(No7) | 4.62963e-05 prot_P07148 [extracellular] + pmet_HMR_0356 [extracellular] => omega-3-arachidonic acid [cytosol] | several | - | FABP1 | -
(No8) | 4.62963e-05 prot_O15540 [extracellular] + pmet_HMR_0356 [extracellular] => omega-3-arachidonic acid [cytosol] | several | - | FABP7 | -
(No9) | 4.62963e-05 prot_Q01469 [extracellular] + pmet_HMR_0356 [extracellular] => omega-3-arachidonic acid [cytosol] | several | - | FABP5 | -
(No10) | 4.62963e-05 prot_Q6P1M0 [extracellular] + pmet_HMR_0356 [extracellular] => omega-3-arachidonic acid [cytosol] | several | - | SLC27A4 | -
(No11) | 4.62963e-05 prot_P51161 [extracellular] + pmet_HMR_0356 [extracellular] => omega-3-arachidonic acid [cytosol] | several | - | FABP6 | -
(No12) | 4.62963e-05 prot_P15090 [extracellular] + pmet_HMR_0356 [extracellular] => omega-3-arachidonic acid [cytosol] | several | - | FABP4 | -
(No13) | 4.62963e-05 prot_Q0Z7S8 [extracellular] + pmet_HMR_0356 [extracellular] => omega-3-arachidonic acid [cytosol] | several | - | FABP9 | -
(No1) | 4.62963e-05 prot_Q9Y2P4 [extracellular] + pmet_HMR_0360 [extracellular] => EPA [cytosol] | several | - | SLC27A6 | -
(No2) | 4.62963e-05 prot_P05413 [extracellular] + pmet_HMR_0360 [extracellular] => EPA [cytosol] | several | - | FABP3 | -
(No3) | 4.62963e-05 prot_Q6PCB7 [extracellular] + pmet_HMR_0360 [extracellular] => EPA [cytosol] | several | - | SLC27A1 | -
(No4) | 4.62963e-05 prot_P16671 [extracellular] + pmet_HMR_0360 [extracellular] => EPA [cytosol] | several | - | CD36 | -
(No5) | 4.62963e-05 prot_Q5K4L6 [extracellular] + pmet_HMR_0360 [extracellular] => EPA [cytosol] | several | - | SLC27A3 | -
(No6) | 4.62963e-05 prot_P12104 [extracellular] + pmet_HMR_0360 [extracellular] => EPA [cytosol] | several | - | FABP2 | -
(No7) | 4.62963e-05 prot_P07148 [extracellular] + pmet_HMR_0360 [extracellular] => EPA [cytosol] | several | - | FABP1 | -
(No8) | 4.62963e-05 prot_O15540 [extracellular] + pmet_HMR_0360 [extracellular] => EPA [cytosol] | several | - | FABP7 | -
(No9) | 4.62963e-05 prot_Q01469 [extracellular] + pmet_HMR_0360 [extracellular] => EPA [cytosol] | several | - | FABP5 | -
(No10) | 4.62963e-05 prot_Q6P1M0 [extracellular] + pmet_HMR_0360 [extracellular] => EPA [cytosol] | several | - | SLC27A4 | -
(No11) | 4.62963e-05 prot_P51161 [extracellular] + pmet_HMR_0360 [extracellular] => EPA [cytosol] | several | - | FABP6 | -
(No12) | 4.62963e-05 prot_P15090 [extracellular] + pmet_HMR_0360 [extracellular] => EPA [cytosol] | several | - | FABP4 | -
(No13) | 4.62963e-05 prot_Q0Z7S8 [extracellular] + pmet_HMR_0360 [extracellular] => EPA [cytosol] | several | - | FABP9 | -
(No1) | 4.62963e-05 prot_Q9Y2P4 [extracellular] + pmet_HMR_0364 [extracellular] => DPA [cytosol] | several | - | SLC27A6 | -
(No2) | 4.62963e-05 prot_P05413 [extracellular] + pmet_HMR_0364 [extracellular] => DPA [cytosol] | several | - | FABP3 | -
(No3) | 4.62963e-05 prot_Q6PCB7 [extracellular] + pmet_HMR_0364 [extracellular] => DPA [cytosol] | several | - | SLC27A1 | -
(No4) | 4.62963e-05 prot_P16671 [extracellular] + pmet_HMR_0364 [extracellular] => DPA [cytosol] | several | - | CD36 | -
(No5) | 4.62963e-05 prot_Q5K4L6 [extracellular] + pmet_HMR_0364 [extracellular] => DPA [cytosol] | several | - | SLC27A3 | -
(No6) | 4.62963e-05 prot_P12104 [extracellular] + pmet_HMR_0364 [extracellular] => DPA [cytosol] | several | - | FABP2 | -
(No7) | 4.62963e-05 prot_P07148 [extracellular] + pmet_HMR_0364 [extracellular] => DPA [cytosol] | several | - | FABP1 | -
(No8) | 4.62963e-05 prot_O15540 [extracellular] + pmet_HMR_0364 [extracellular] => DPA [cytosol] | several | - | FABP7 | -
(No9) | 4.62963e-05 prot_Q01469 [extracellular] + pmet_HMR_0364 [extracellular] => DPA [cytosol] | several | - | FABP5 | -
(No10) | 4.62963e-05 prot_Q6P1M0 [extracellular] + pmet_HMR_0364 [extracellular] => DPA [cytosol] | several | - | SLC27A4 | -
(No11) | 4.62963e-05 prot_P51161 [extracellular] + pmet_HMR_0364 [extracellular] => DPA [cytosol] | several | - | FABP6 | -
(No12) | 4.62963e-05 prot_P15090 [extracellular] + pmet_HMR_0364 [extracellular] => DPA [cytosol] | several | - | FABP4 | -
(No13) | 4.62963e-05 prot_Q0Z7S8 [extracellular] + pmet_HMR_0364 [extracellular] => DPA [cytosol] | several | - | FABP9 | -
(No1) | 4.62963e-05 prot_Q9Y2P4 [extracellular] + pmet_HMR_0368 [extracellular] => (9Z,12Z,15Z,18Z,21Z)-TPA [cytosol] | several | - | SLC27A6 | -
(No2) | 4.62963e-05 prot_P05413 [extracellular] + pmet_HMR_0368 [extracellular] => (9Z,12Z,15Z,18Z,21Z)-TPA [cytosol] | several | - | FABP3 | -
(No3) | 4.62963e-05 prot_Q6PCB7 [extracellular] + pmet_HMR_0368 [extracellular] => (9Z,12Z,15Z,18Z,21Z)-TPA [cytosol] | several | - | SLC27A1 | -
(No4) | 4.62963e-05 prot_P16671 [extracellular] + pmet_HMR_0368 [extracellular] => (9Z,12Z,15Z,18Z,21Z)-TPA [cytosol] | several | - | CD36 | -
(No5) | 4.62963e-05 prot_Q5K4L6 [extracellular] + pmet_HMR_0368 [extracellular] => (9Z,12Z,15Z,18Z,21Z)-TPA [cytosol] | several | - | SLC27A3 | -
(No6) | 4.62963e-05 prot_P12104 [extracellular] + pmet_HMR_0368 [extracellular] => (9Z,12Z,15Z,18Z,21Z)-TPA [cytosol] | several | - | FABP2 | -
(No7) | 4.62963e-05 prot_P07148 [extracellular] + pmet_HMR_0368 [extracellular] => (9Z,12Z,15Z,18Z,21Z)-TPA [cytosol] | several | - | FABP1 | -
(No8) | 4.62963e-05 prot_O15540 [extracellular] + pmet_HMR_0368 [extracellular] => (9Z,12Z,15Z,18Z,21Z)-TPA [cytosol] | several | - | FABP7 | -
(No9) | 4.62963e-05 prot_Q01469 [extracellular] + pmet_HMR_0368 [extracellular] => (9Z,12Z,15Z,18Z,21Z)-TPA [cytosol] | several | - | FABP5 | -
(No10) | 4.62963e-05 prot_Q6P1M0 [extracellular] + pmet_HMR_0368 [extracellular] => (9Z,12Z,15Z,18Z,21Z)-TPA [cytosol] | several | - | SLC27A4 | -
(No11) | 4.62963e-05 prot_P51161 [extracellular] + pmet_HMR_0368 [extracellular] => (9Z,12Z,15Z,18Z,21Z)-TPA [cytosol] | several | - | FABP6 | -
(No12) | 4.62963e-05 prot_P15090 [extracellular] + pmet_HMR_0368 [extracellular] => (9Z,12Z,15Z,18Z,21Z)-TPA [cytosol] | several | - | FABP4 | -
(No13) | 4.62963e-05 prot_Q0Z7S8 [extracellular] + pmet_HMR_0368 [extracellular] => (9Z,12Z,15Z,18Z,21Z)-TPA [cytosol] | several | - | FABP9 | -
(No1) | 4.62963e-05 prot_Q9Y2P4 [extracellular] + pmet_HMR_0372 [extracellular] => (6Z,9Z,12Z,15Z,18Z,21Z)-THA [cytosol] | several | - | SLC27A6 | -
(No2) | 4.62963e-05 prot_P05413 [extracellular] + pmet_HMR_0372 [extracellular] => (6Z,9Z,12Z,15Z,18Z,21Z)-THA [cytosol] | several | - | FABP3 | -
(No3) | 4.62963e-05 prot_Q6PCB7 [extracellular] + pmet_HMR_0372 [extracellular] => (6Z,9Z,12Z,15Z,18Z,21Z)-THA [cytosol] | several | - | SLC27A1 | -
(No4) | 4.62963e-05 prot_P16671 [extracellular] + pmet_HMR_0372 [extracellular] => (6Z,9Z,12Z,15Z,18Z,21Z)-THA [cytosol] | several | - | CD36 | -
(No5) | 4.62963e-05 prot_Q5K4L6 [extracellular] + pmet_HMR_0372 [extracellular] => (6Z,9Z,12Z,15Z,18Z,21Z)-THA [cytosol] | several | - | SLC27A3 | -
(No6) | 4.62963e-05 prot_P12104 [extracellular] + pmet_HMR_0372 [extracellular] => (6Z,9Z,12Z,15Z,18Z,21Z)-THA [cytosol] | several | - | FABP2 | -
(No7) | 4.62963e-05 prot_P07148 [extracellular] + pmet_HMR_0372 [extracellular] => (6Z,9Z,12Z,15Z,18Z,21Z)-THA [cytosol] | several | - | FABP1 | -
(No8) | 4.62963e-05 prot_O15540 [extracellular] + pmet_HMR_0372 [extracellular] => (6Z,9Z,12Z,15Z,18Z,21Z)-THA [cytosol] | several | - | FABP7 | -
(No9) | 4.62963e-05 prot_Q01469 [extracellular] + pmet_HMR_0372 [extracellular] => (6Z,9Z,12Z,15Z,18Z,21Z)-THA [cytosol] | several | - | FABP5 | -
(No10) | 4.62963e-05 prot_Q6P1M0 [extracellular] + pmet_HMR_0372 [extracellular] => (6Z,9Z,12Z,15Z,18Z,21Z)-THA [cytosol] | several | - | SLC27A4 | -
(No11) | 4.62963e-05 prot_P51161 [extracellular] + pmet_HMR_0372 [extracellular] => (6Z,9Z,12Z,15Z,18Z,21Z)-THA [cytosol] | several | - | FABP6 | -
(No12) | 4.62963e-05 prot_P15090 [extracellular] + pmet_HMR_0372 [extracellular] => (6Z,9Z,12Z,15Z,18Z,21Z)-THA [cytosol] | several | - | FABP4 | -
(No13) | 4.62963e-05 prot_Q0Z7S8 [extracellular] + pmet_HMR_0372 [extracellular] => (6Z,9Z,12Z,15Z,18Z,21Z)-THA [cytosol] | several | - | FABP9 | -
(No1) | 4.62963e-05 prot_Q9Y2P4 [extracellular] + pmet_HMR_0376 [extracellular] => DHA [cytosol] | several | - | SLC27A6 | -
(No2) | 4.62963e-05 prot_P05413 [extracellular] + pmet_HMR_0376 [extracellular] => DHA [cytosol] | several | - | FABP3 | -
(No3) | 4.62963e-05 prot_Q6PCB7 [extracellular] + pmet_HMR_0376 [extracellular] => DHA [cytosol] | several | - | SLC27A1 | -
(No4) | 4.62963e-05 prot_P16671 [extracellular] + pmet_HMR_0376 [extracellular] => DHA [cytosol] | several | - | CD36 | -
(No5) | 4.62963e-05 prot_Q5K4L6 [extracellular] + pmet_HMR_0376 [extracellular] => DHA [cytosol] | several | - | SLC27A3 | -
(No6) | 4.62963e-05 prot_P12104 [extracellular] + pmet_HMR_0376 [extracellular] => DHA [cytosol] | several | - | FABP2 | -
(No7) | 4.62963e-05 prot_P07148 [extracellular] + pmet_HMR_0376 [extracellular] => DHA [cytosol] | several | - | FABP1 | -
(No8) | 4.62963e-05 prot_O15540 [extracellular] + pmet_HMR_0376 [extracellular] => DHA [cytosol] | several | - | FABP7 | -
(No9) | 4.62963e-05 prot_Q01469 [extracellular] + pmet_HMR_0376 [extracellular] => DHA [cytosol] | several | - | FABP5 | -
(No10) | 4.62963e-05 prot_Q6P1M0 [extracellular] + pmet_HMR_0376 [extracellular] => DHA [cytosol] | several | - | SLC27A4 | -
(No11) | 4.62963e-05 prot_P51161 [extracellular] + pmet_HMR_0376 [extracellular] => DHA [cytosol] | several | - | FABP6 | -
(No12) | 4.62963e-05 prot_P15090 [extracellular] + pmet_HMR_0376 [extracellular] => DHA [cytosol] | several | - | FABP4 | -
(No13) | 4.62963e-05 prot_Q0Z7S8 [extracellular] + pmet_HMR_0376 [extracellular] => DHA [cytosol] | several | - | FABP9 | -
(No1) | 4.62963e-05 prot_Q9Y2P4 [extracellular] + pmet_HMR_0380 [extracellular] => (11Z,14Z,17Z)-eicosatrienoic acid [cytosol] | several | - | SLC27A6 | -
(No2) | 4.62963e-05 prot_P05413 [extracellular] + pmet_HMR_0380 [extracellular] => (11Z,14Z,17Z)-eicosatrienoic acid [cytosol] | several | - | FABP3 | -
(No3) | 4.62963e-05 prot_Q6PCB7 [extracellular] + pmet_HMR_0380 [extracellular] => (11Z,14Z,17Z)-eicosatrienoic acid [cytosol] | several | - | SLC27A1 | -
(No4) | 4.62963e-05 prot_P16671 [extracellular] + pmet_HMR_0380 [extracellular] => (11Z,14Z,17Z)-eicosatrienoic acid [cytosol] | several | - | CD36 | -
(No5) | 4.62963e-05 prot_Q5K4L6 [extracellular] + pmet_HMR_0380 [extracellular] => (11Z,14Z,17Z)-eicosatrienoic acid [cytosol] | several | - | SLC27A3 | -
(No6) | 4.62963e-05 prot_P12104 [extracellular] + pmet_HMR_0380 [extracellular] => (11Z,14Z,17Z)-eicosatrienoic acid [cytosol] | several | - | FABP2 | -
(No7) | 4.62963e-05 prot_P07148 [extracellular] + pmet_HMR_0380 [extracellular] => (11Z,14Z,17Z)-eicosatrienoic acid [cytosol] | several | - | FABP1 | -
(No8) | 4.62963e-05 prot_O15540 [extracellular] + pmet_HMR_0380 [extracellular] => (11Z,14Z,17Z)-eicosatrienoic acid [cytosol] | several | - | FABP7 | -
(No9) | 4.62963e-05 prot_Q01469 [extracellular] + pmet_HMR_0380 [extracellular] => (11Z,14Z,17Z)-eicosatrienoic acid [cytosol] | several | - | FABP5 | -
(No10) | 4.62963e-05 prot_Q6P1M0 [extracellular] + pmet_HMR_0380 [extracellular] => (11Z,14Z,17Z)-eicosatrienoic acid [cytosol] | several | - | SLC27A4 | -
(No11) | 4.62963e-05 prot_P51161 [extracellular] + pmet_HMR_0380 [extracellular] => (11Z,14Z,17Z)-eicosatrienoic acid [cytosol] | several | - | FABP6 | -
(No12) | 4.62963e-05 prot_P15090 [extracellular] + pmet_HMR_0380 [extracellular] => (11Z,14Z,17Z)-eicosatrienoic acid [cytosol] | several | - | FABP4 | -
(No13) | 4.62963e-05 prot_Q0Z7S8 [extracellular] + pmet_HMR_0380 [extracellular] => (11Z,14Z,17Z)-eicosatrienoic acid [cytosol] | several | - | FABP9 | -
(No1) | 4.62963e-05 prot_Q9Y2P4 [extracellular] + pmet_HMR_0384 [extracellular] => 13,16,19-docosatrienoic acid [cytosol] | several | - | SLC27A6 | -
(No2) | 4.62963e-05 prot_P05413 [extracellular] + pmet_HMR_0384 [extracellular] => 13,16,19-docosatrienoic acid [cytosol] | several | - | FABP3 | -
(No3) | 4.62963e-05 prot_Q6PCB7 [extracellular] + pmet_HMR_0384 [extracellular] => 13,16,19-docosatrienoic acid [cytosol] | several | - | SLC27A1 | -
(No4) | 4.62963e-05 prot_P16671 [extracellular] + pmet_HMR_0384 [extracellular] => 13,16,19-docosatrienoic acid [cytosol] | several | - | CD36 | -
(No5) | 4.62963e-05 prot_Q5K4L6 [extracellular] + pmet_HMR_0384 [extracellular] => 13,16,19-docosatrienoic acid [cytosol] | several | - | SLC27A3 | -
(No6) | 4.62963e-05 prot_P12104 [extracellular] + pmet_HMR_0384 [extracellular] => 13,16,19-docosatrienoic acid [cytosol] | several | - | FABP2 | -
(No7) | 4.62963e-05 prot_P07148 [extracellular] + pmet_HMR_0384 [extracellular] => 13,16,19-docosatrienoic acid [cytosol] | several | - | FABP1 | -
(No8) | 4.62963e-05 prot_O15540 [extracellular] + pmet_HMR_0384 [extracellular] => 13,16,19-docosatrienoic acid [cytosol] | several | - | FABP7 | -
(No9) | 4.62963e-05 prot_Q01469 [extracellular] + pmet_HMR_0384 [extracellular] => 13,16,19-docosatrienoic acid [cytosol] | several | - | FABP5 | -
(No10) | 4.62963e-05 prot_Q6P1M0 [extracellular] + pmet_HMR_0384 [extracellular] => 13,16,19-docosatrienoic acid [cytosol] | several | - | SLC27A4 | -
(No11) | 4.62963e-05 prot_P51161 [extracellular] + pmet_HMR_0384 [extracellular] => 13,16,19-docosatrienoic acid [cytosol] | several | - | FABP6 | -
(No12) | 4.62963e-05 prot_P15090 [extracellular] + pmet_HMR_0384 [extracellular] => 13,16,19-docosatrienoic acid [cytosol] | several | - | FABP4 | -
(No13) | 4.62963e-05 prot_Q0Z7S8 [extracellular] + pmet_HMR_0384 [extracellular] => 13,16,19-docosatrienoic acid [cytosol] | several | - | FABP9 | -
(No1) | 4.62963e-05 prot_Q9Y2P4 [extracellular] + pmet_HMR_0388 [extracellular] => 10,13,16,19-docosatetraenoic acid [cytosol] | several | - | SLC27A6 | -
(No2) | 4.62963e-05 prot_P05413 [extracellular] + pmet_HMR_0388 [extracellular] => 10,13,16,19-docosatetraenoic acid [cytosol] | several | - | FABP3 | -
(No3) | 4.62963e-05 prot_Q6PCB7 [extracellular] + pmet_HMR_0388 [extracellular] => 10,13,16,19-docosatetraenoic acid [cytosol] | several | - | SLC27A1 | -
(No4) | 4.62963e-05 prot_P16671 [extracellular] + pmet_HMR_0388 [extracellular] => 10,13,16,19-docosatetraenoic acid [cytosol] | several | - | CD36 | -
(No5) | 4.62963e-05 prot_Q5K4L6 [extracellular] + pmet_HMR_0388 [extracellular] => 10,13,16,19-docosatetraenoic acid [cytosol] | several | - | SLC27A3 | -
(No6) | 4.62963e-05 prot_P12104 [extracellular] + pmet_HMR_0388 [extracellular] => 10,13,16,19-docosatetraenoic acid [cytosol] | several | - | FABP2 | -
(No7) | 4.62963e-05 prot_P07148 [extracellular] + pmet_HMR_0388 [extracellular] => 10,13,16,19-docosatetraenoic acid [cytosol] | several | - | FABP1 | -
(No8) | 4.62963e-05 prot_O15540 [extracellular] + pmet_HMR_0388 [extracellular] => 10,13,16,19-docosatetraenoic acid [cytosol] | several | - | FABP7 | -
(No9) | 4.62963e-05 prot_Q01469 [extracellular] + pmet_HMR_0388 [extracellular] => 10,13,16,19-docosatetraenoic acid [cytosol] | several | - | FABP5 | -
(No10) | 4.62963e-05 prot_Q6P1M0 [extracellular] + pmet_HMR_0388 [extracellular] => 10,13,16,19-docosatetraenoic acid [cytosol] | several | - | SLC27A4 | -
(No11) | 4.62963e-05 prot_P51161 [extracellular] + pmet_HMR_0388 [extracellular] => 10,13,16,19-docosatetraenoic acid [cytosol] | several | - | FABP6 | -
(No12) | 4.62963e-05 prot_P15090 [extracellular] + pmet_HMR_0388 [extracellular] => 10,13,16,19-docosatetraenoic acid [cytosol] | several | - | FABP4 | -
(No13) | 4.62963e-05 prot_Q0Z7S8 [extracellular] + pmet_HMR_0388 [extracellular] => 10,13,16,19-docosatetraenoic acid [cytosol] | several | - | FABP9 | -
(No1) | 4.62963e-05 prot_Q9Y2P4 [extracellular] + pmet_HMR_0392 [extracellular] => 12,15,18,21-tetracosatetraenoic acid [cytosol] | several | - | SLC27A6 | -
(No2) | 4.62963e-05 prot_P05413 [extracellular] + pmet_HMR_0392 [extracellular] => 12,15,18,21-tetracosatetraenoic acid [cytosol] | several | - | FABP3 | -
(No3) | 4.62963e-05 prot_Q6PCB7 [extracellular] + pmet_HMR_0392 [extracellular] => 12,15,18,21-tetracosatetraenoic acid [cytosol] | several | - | SLC27A1 | -
(No4) | 4.62963e-05 prot_P16671 [extracellular] + pmet_HMR_0392 [extracellular] => 12,15,18,21-tetracosatetraenoic acid [cytosol] | several | - | CD36 | -
(No5) | 4.62963e-05 prot_Q5K4L6 [extracellular] + pmet_HMR_0392 [extracellular] => 12,15,18,21-tetracosatetraenoic acid [cytosol] | several | - | SLC27A3 | -
(No6) | 4.62963e-05 prot_P12104 [extracellular] + pmet_HMR_0392 [extracellular] => 12,15,18,21-tetracosatetraenoic acid [cytosol] | several | - | FABP2 | -
(No7) | 4.62963e-05 prot_P07148 [extracellular] + pmet_HMR_0392 [extracellular] => 12,15,18,21-tetracosatetraenoic acid [cytosol] | several | - | FABP1 | -
(No8) | 4.62963e-05 prot_O15540 [extracellular] + pmet_HMR_0392 [extracellular] => 12,15,18,21-tetracosatetraenoic acid [cytosol] | several | - | FABP7 | -
(No9) | 4.62963e-05 prot_Q01469 [extracellular] + pmet_HMR_0392 [extracellular] => 12,15,18,21-tetracosatetraenoic acid [cytosol] | several | - | FABP5 | -
(No10) | 4.62963e-05 prot_Q6P1M0 [extracellular] + pmet_HMR_0392 [extracellular] => 12,15,18,21-tetracosatetraenoic acid [cytosol] | several | - | SLC27A4 | -
(No11) | 4.62963e-05 prot_P51161 [extracellular] + pmet_HMR_0392 [extracellular] => 12,15,18,21-tetracosatetraenoic acid [cytosol] | several | - | FABP6 | -
(No12) | 4.62963e-05 prot_P15090 [extracellular] + pmet_HMR_0392 [extracellular] => 12,15,18,21-tetracosatetraenoic acid [cytosol] | several | - | FABP4 | -
(No13) | 4.62963e-05 prot_Q0Z7S8 [extracellular] + pmet_HMR_0392 [extracellular] => 12,15,18,21-tetracosatetraenoic acid [cytosol] | several | - | FABP9 | -
(No1) | 4.62963e-05 prot_Q9Y2P4 [extracellular] + pmet_HMR_0396 [extracellular] => linoleate [cytosol] | several | - | SLC27A6 | -
(No2) | 4.62963e-05 prot_P05413 [extracellular] + pmet_HMR_0396 [extracellular] => linoleate [cytosol] | several | - | FABP3 | -
(No3) | 4.62963e-05 prot_Q6PCB7 [extracellular] + pmet_HMR_0396 [extracellular] => linoleate [cytosol] | several | - | SLC27A1 | -
(No4) | 4.62963e-05 prot_P16671 [extracellular] + pmet_HMR_0396 [extracellular] => linoleate [cytosol] | several | - | CD36 | -
(No5) | 4.62963e-05 prot_Q5K4L6 [extracellular] + pmet_HMR_0396 [extracellular] => linoleate [cytosol] | several | - | SLC27A3 | -
(No6) | 4.62963e-05 prot_P12104 [extracellular] + pmet_HMR_0396 [extracellular] => linoleate [cytosol] | several | - | FABP2 | -
(No7) | 4.62963e-05 prot_P07148 [extracellular] + pmet_HMR_0396 [extracellular] => linoleate [cytosol] | several | - | FABP1 | -
(No8) | 4.62963e-05 prot_O15540 [extracellular] + pmet_HMR_0396 [extracellular] => linoleate [cytosol] | several | - | FABP7 | -
(No9) | 4.62963e-05 prot_Q01469 [extracellular] + pmet_HMR_0396 [extracellular] => linoleate [cytosol] | several | - | FABP5 | -
(No10) | 4.62963e-05 prot_Q6P1M0 [extracellular] + pmet_HMR_0396 [extracellular] => linoleate [cytosol] | several | - | SLC27A4 | -
(No11) | 4.62963e-05 prot_P51161 [extracellular] + pmet_HMR_0396 [extracellular] => linoleate [cytosol] | several | - | FABP6 | -
(No12) | 4.62963e-05 prot_P15090 [extracellular] + pmet_HMR_0396 [extracellular] => linoleate [cytosol] | several | - | FABP4 | -
(No13) | 4.62963e-05 prot_Q0Z7S8 [extracellular] + pmet_HMR_0396 [extracellular] => linoleate [cytosol] | several | - | FABP9 | -
(No1) | 4.62963e-05 prot_Q9Y2P4 [extracellular] + pmet_HMR_0400 [extracellular] => gamma-linolenate [cytosol] | several | - | SLC27A6 | -
(No2) | 4.62963e-05 prot_P05413 [extracellular] + pmet_HMR_0400 [extracellular] => gamma-linolenate [cytosol] | several | - | FABP3 | -
(No3) | 4.62963e-05 prot_Q6PCB7 [extracellular] + pmet_HMR_0400 [extracellular] => gamma-linolenate [cytosol] | several | - | SLC27A1 | -
(No4) | 4.62963e-05 prot_P16671 [extracellular] + pmet_HMR_0400 [extracellular] => gamma-linolenate [cytosol] | several | - | CD36 | -
(No5) | 4.62963e-05 prot_Q5K4L6 [extracellular] + pmet_HMR_0400 [extracellular] => gamma-linolenate [cytosol] | several | - | SLC27A3 | -
(No6) | 4.62963e-05 prot_P12104 [extracellular] + pmet_HMR_0400 [extracellular] => gamma-linolenate [cytosol] | several | - | FABP2 | -
(No7) | 4.62963e-05 prot_P07148 [extracellular] + pmet_HMR_0400 [extracellular] => gamma-linolenate [cytosol] | several | - | FABP1 | -
(No8) | 4.62963e-05 prot_O15540 [extracellular] + pmet_HMR_0400 [extracellular] => gamma-linolenate [cytosol] | several | - | FABP7 | -
(No9) | 4.62963e-05 prot_Q01469 [extracellular] + pmet_HMR_0400 [extracellular] => gamma-linolenate [cytosol] | several | - | FABP5 | -
(No10) | 4.62963e-05 prot_Q6P1M0 [extracellular] + pmet_HMR_0400 [extracellular] => gamma-linolenate [cytosol] | several | - | SLC27A4 | -
(No11) | 4.62963e-05 prot_P51161 [extracellular] + pmet_HMR_0400 [extracellular] => gamma-linolenate [cytosol] | several | - | FABP6 | -
(No12) | 4.62963e-05 prot_P15090 [extracellular] + pmet_HMR_0400 [extracellular] => gamma-linolenate [cytosol] | several | - | FABP4 | -
(No13) | 4.62963e-05 prot_Q0Z7S8 [extracellular] + pmet_HMR_0400 [extracellular] => gamma-linolenate [cytosol] | several | - | FABP9 | -
(No1) | 4.62963e-05 prot_Q9Y2P4 [extracellular] + pmet_HMR_0404 [extracellular] => dihomo-gamma-linolenate [cytosol] | several | - | SLC27A6 | -
(No2) | 4.62963e-05 prot_P05413 [extracellular] + pmet_HMR_0404 [extracellular] => dihomo-gamma-linolenate [cytosol] | several | - | FABP3 | -
(No3) | 4.62963e-05 prot_Q6PCB7 [extracellular] + pmet_HMR_0404 [extracellular] => dihomo-gamma-linolenate [cytosol] | several | - | SLC27A1 | -
(No4) | 4.62963e-05 prot_P16671 [extracellular] + pmet_HMR_0404 [extracellular] => dihomo-gamma-linolenate [cytosol] | several | - | CD36 | -
(No5) | 4.62963e-05 prot_Q5K4L6 [extracellular] + pmet_HMR_0404 [extracellular] => dihomo-gamma-linolenate [cytosol] | several | - | SLC27A3 | -
(No6) | 4.62963e-05 prot_P12104 [extracellular] + pmet_HMR_0404 [extracellular] => dihomo-gamma-linolenate [cytosol] | several | - | FABP2 | -
(No7) | 4.62963e-05 prot_P07148 [extracellular] + pmet_HMR_0404 [extracellular] => dihomo-gamma-linolenate [cytosol] | several | - | FABP1 | -
(No8) | 4.62963e-05 prot_O15540 [extracellular] + pmet_HMR_0404 [extracellular] => dihomo-gamma-linolenate [cytosol] | several | - | FABP7 | -
(No9) | 4.62963e-05 prot_Q01469 [extracellular] + pmet_HMR_0404 [extracellular] => dihomo-gamma-linolenate [cytosol] | several | - | FABP5 | -
(No10) | 4.62963e-05 prot_Q6P1M0 [extracellular] + pmet_HMR_0404 [extracellular] => dihomo-gamma-linolenate [cytosol] | several | - | SLC27A4 | -
(No11) | 4.62963e-05 prot_P51161 [extracellular] + pmet_HMR_0404 [extracellular] => dihomo-gamma-linolenate [cytosol] | several | - | FABP6 | -
(No12) | 4.62963e-05 prot_P15090 [extracellular] + pmet_HMR_0404 [extracellular] => dihomo-gamma-linolenate [cytosol] | several | - | FABP4 | -
(No13) | 4.62963e-05 prot_Q0Z7S8 [extracellular] + pmet_HMR_0404 [extracellular] => dihomo-gamma-linolenate [cytosol] | several | - | FABP9 | -
(No1) | 4.62963e-05 prot_Q9Y2P4 [extracellular] + pmet_HMR_0408 [extracellular] => arachidonate [cytosol] | several | - | SLC27A6 | -
(No2) | 4.62963e-05 prot_P05413 [extracellular] + pmet_HMR_0408 [extracellular] => arachidonate [cytosol] | several | - | FABP3 | -
(No3) | 4.62963e-05 prot_Q6PCB7 [extracellular] + pmet_HMR_0408 [extracellular] => arachidonate [cytosol] | several | - | SLC27A1 | -
(No4) | 4.62963e-05 prot_P16671 [extracellular] + pmet_HMR_0408 [extracellular] => arachidonate [cytosol] | several | - | CD36 | -
(No5) | 4.62963e-05 prot_Q5K4L6 [extracellular] + pmet_HMR_0408 [extracellular] => arachidonate [cytosol] | several | - | SLC27A3 | -
(No6) | 4.62963e-05 prot_P12104 [extracellular] + pmet_HMR_0408 [extracellular] => arachidonate [cytosol] | several | - | FABP2 | -
(No7) | 4.62963e-05 prot_P07148 [extracellular] + pmet_HMR_0408 [extracellular] => arachidonate [cytosol] | several | - | FABP1 | -
(No8) | 4.62963e-05 prot_O15540 [extracellular] + pmet_HMR_0408 [extracellular] => arachidonate [cytosol] | several | - | FABP7 | -
(No9) | 4.62963e-05 prot_Q01469 [extracellular] + pmet_HMR_0408 [extracellular] => arachidonate [cytosol] | several | - | FABP5 | -
(No10) | 4.62963e-05 prot_Q6P1M0 [extracellular] + pmet_HMR_0408 [extracellular] => arachidonate [cytosol] | several | - | SLC27A4 | -
(No11) | 4.62963e-05 prot_P51161 [extracellular] + pmet_HMR_0408 [extracellular] => arachidonate [cytosol] | several | - | FABP6 | -
(No12) | 4.62963e-05 prot_P15090 [extracellular] + pmet_HMR_0408 [extracellular] => arachidonate [cytosol] | several | - | FABP4 | -
(No13) | 4.62963e-05 prot_Q0Z7S8 [extracellular] + pmet_HMR_0408 [extracellular] => arachidonate [cytosol] | several | - | FABP9 | -
(No1) | 4.62963e-05 prot_Q9Y2P4 [extracellular] + pmet_HMR_0412 [extracellular] => adrenic acid [cytosol] | several | - | SLC27A6 | -
(No2) | 4.62963e-05 prot_P05413 [extracellular] + pmet_HMR_0412 [extracellular] => adrenic acid [cytosol] | several | - | FABP3 | -
(No3) | 4.62963e-05 prot_Q6PCB7 [extracellular] + pmet_HMR_0412 [extracellular] => adrenic acid [cytosol] | several | - | SLC27A1 | -
(No4) | 4.62963e-05 prot_P16671 [extracellular] + pmet_HMR_0412 [extracellular] => adrenic acid [cytosol] | several | - | CD36 | -
(No5) | 4.62963e-05 prot_Q5K4L6 [extracellular] + pmet_HMR_0412 [extracellular] => adrenic acid [cytosol] | several | - | SLC27A3 | -
(No6) | 4.62963e-05 prot_P12104 [extracellular] + pmet_HMR_0412 [extracellular] => adrenic acid [cytosol] | several | - | FABP2 | -
(No7) | 4.62963e-05 prot_P07148 [extracellular] + pmet_HMR_0412 [extracellular] => adrenic acid [cytosol] | several | - | FABP1 | -
(No8) | 4.62963e-05 prot_O15540 [extracellular] + pmet_HMR_0412 [extracellular] => adrenic acid [cytosol] | several | - | FABP7 | -
(No9) | 4.62963e-05 prot_Q01469 [extracellular] + pmet_HMR_0412 [extracellular] => adrenic acid [cytosol] | several | - | FABP5 | -
(No10) | 4.62963e-05 prot_Q6P1M0 [extracellular] + pmet_HMR_0412 [extracellular] => adrenic acid [cytosol] | several | - | SLC27A4 | -
(No11) | 4.62963e-05 prot_P51161 [extracellular] + pmet_HMR_0412 [extracellular] => adrenic acid [cytosol] | several | - | FABP6 | -
(No12) | 4.62963e-05 prot_P15090 [extracellular] + pmet_HMR_0412 [extracellular] => adrenic acid [cytosol] | several | - | FABP4 | -
(No13) | 4.62963e-05 prot_Q0Z7S8 [extracellular] + pmet_HMR_0412 [extracellular] => adrenic acid [cytosol] | several | - | FABP9 | -
(No1) | 4.62963e-05 prot_Q9Y2P4 [extracellular] + pmet_HMR_0416 [extracellular] => (9Z,12Z,15Z,18Z)-TTA [cytosol] | several | - | SLC27A6 | -
(No2) | 4.62963e-05 prot_P05413 [extracellular] + pmet_HMR_0416 [extracellular] => (9Z,12Z,15Z,18Z)-TTA [cytosol] | several | - | FABP3 | -
(No3) | 4.62963e-05 prot_Q6PCB7 [extracellular] + pmet_HMR_0416 [extracellular] => (9Z,12Z,15Z,18Z)-TTA [cytosol] | several | - | SLC27A1 | -
(No4) | 4.62963e-05 prot_P16671 [extracellular] + pmet_HMR_0416 [extracellular] => (9Z,12Z,15Z,18Z)-TTA [cytosol] | several | - | CD36 | -
(No5) | 4.62963e-05 prot_Q5K4L6 [extracellular] + pmet_HMR_0416 [extracellular] => (9Z,12Z,15Z,18Z)-TTA [cytosol] | several | - | SLC27A3 | -
(No6) | 4.62963e-05 prot_P12104 [extracellular] + pmet_HMR_0416 [extracellular] => (9Z,12Z,15Z,18Z)-TTA [cytosol] | several | - | FABP2 | -
(No7) | 4.62963e-05 prot_P07148 [extracellular] + pmet_HMR_0416 [extracellular] => (9Z,12Z,15Z,18Z)-TTA [cytosol] | several | - | FABP1 | -
(No8) | 4.62963e-05 prot_O15540 [extracellular] + pmet_HMR_0416 [extracellular] => (9Z,12Z,15Z,18Z)-TTA [cytosol] | several | - | FABP7 | -
(No9) | 4.62963e-05 prot_Q01469 [extracellular] + pmet_HMR_0416 [extracellular] => (9Z,12Z,15Z,18Z)-TTA [cytosol] | several | - | FABP5 | -
(No10) | 4.62963e-05 prot_Q6P1M0 [extracellular] + pmet_HMR_0416 [extracellular] => (9Z,12Z,15Z,18Z)-TTA [cytosol] | several | - | SLC27A4 | -
(No11) | 4.62963e-05 prot_P51161 [extracellular] + pmet_HMR_0416 [extracellular] => (9Z,12Z,15Z,18Z)-TTA [cytosol] | several | - | FABP6 | -
(No12) | 4.62963e-05 prot_P15090 [extracellular] + pmet_HMR_0416 [extracellular] => (9Z,12Z,15Z,18Z)-TTA [cytosol] | several | - | FABP4 | -
(No13) | 4.62963e-05 prot_Q0Z7S8 [extracellular] + pmet_HMR_0416 [extracellular] => (9Z,12Z,15Z,18Z)-TTA [cytosol] | several | - | FABP9 | -
(No1) | 4.62963e-05 prot_Q9Y2P4 [extracellular] + pmet_HMR_0420 [extracellular] => (6Z,9Z,12Z,15Z,18Z)-TPA [cytosol] | several | - | SLC27A6 | -
(No2) | 4.62963e-05 prot_P05413 [extracellular] + pmet_HMR_0420 [extracellular] => (6Z,9Z,12Z,15Z,18Z)-TPA [cytosol] | several | - | FABP3 | -
(No3) | 4.62963e-05 prot_Q6PCB7 [extracellular] + pmet_HMR_0420 [extracellular] => (6Z,9Z,12Z,15Z,18Z)-TPA [cytosol] | several | - | SLC27A1 | -
(No4) | 4.62963e-05 prot_P16671 [extracellular] + pmet_HMR_0420 [extracellular] => (6Z,9Z,12Z,15Z,18Z)-TPA [cytosol] | several | - | CD36 | -
(No5) | 4.62963e-05 prot_Q5K4L6 [extracellular] + pmet_HMR_0420 [extracellular] => (6Z,9Z,12Z,15Z,18Z)-TPA [cytosol] | several | - | SLC27A3 | -
(No6) | 4.62963e-05 prot_P12104 [extracellular] + pmet_HMR_0420 [extracellular] => (6Z,9Z,12Z,15Z,18Z)-TPA [cytosol] | several | - | FABP2 | -
(No7) | 4.62963e-05 prot_P07148 [extracellular] + pmet_HMR_0420 [extracellular] => (6Z,9Z,12Z,15Z,18Z)-TPA [cytosol] | several | - | FABP1 | -
(No8) | 4.62963e-05 prot_O15540 [extracellular] + pmet_HMR_0420 [extracellular] => (6Z,9Z,12Z,15Z,18Z)-TPA [cytosol] | several | - | FABP7 | -
(No9) | 4.62963e-05 prot_Q01469 [extracellular] + pmet_HMR_0420 [extracellular] => (6Z,9Z,12Z,15Z,18Z)-TPA [cytosol] | several | - | FABP5 | -
(No10) | 4.62963e-05 prot_Q6P1M0 [extracellular] + pmet_HMR_0420 [extracellular] => (6Z,9Z,12Z,15Z,18Z)-TPA [cytosol] | several | - | SLC27A4 | -
(No11) | 4.62963e-05 prot_P51161 [extracellular] + pmet_HMR_0420 [extracellular] => (6Z,9Z,12Z,15Z,18Z)-TPA [cytosol] | several | - | FABP6 | -
(No12) | 4.62963e-05 prot_P15090 [extracellular] + pmet_HMR_0420 [extracellular] => (6Z,9Z,12Z,15Z,18Z)-TPA [cytosol] | several | - | FABP4 | -
(No13) | 4.62963e-05 prot_Q0Z7S8 [extracellular] + pmet_HMR_0420 [extracellular] => (6Z,9Z,12Z,15Z,18Z)-TPA [cytosol] | several | - | FABP9 | -
(No1) | 4.62963e-05 prot_Q9Y2P4 [extracellular] + pmet_HMR_0424 [extracellular] => (4Z,7Z,10Z,13Z,16Z)-DPA [cytosol] | several | - | SLC27A6 | -
(No2) | 4.62963e-05 prot_P05413 [extracellular] + pmet_HMR_0424 [extracellular] => (4Z,7Z,10Z,13Z,16Z)-DPA [cytosol] | several | - | FABP3 | -
(No3) | 4.62963e-05 prot_Q6PCB7 [extracellular] + pmet_HMR_0424 [extracellular] => (4Z,7Z,10Z,13Z,16Z)-DPA [cytosol] | several | - | SLC27A1 | -
(No4) | 4.62963e-05 prot_P16671 [extracellular] + pmet_HMR_0424 [extracellular] => (4Z,7Z,10Z,13Z,16Z)-DPA [cytosol] | several | - | CD36 | -
(No5) | 4.62963e-05 prot_Q5K4L6 [extracellular] + pmet_HMR_0424 [extracellular] => (4Z,7Z,10Z,13Z,16Z)-DPA [cytosol] | several | - | SLC27A3 | -
(No6) | 4.62963e-05 prot_P12104 [extracellular] + pmet_HMR_0424 [extracellular] => (4Z,7Z,10Z,13Z,16Z)-DPA [cytosol] | several | - | FABP2 | -
(No7) | 4.62963e-05 prot_P07148 [extracellular] + pmet_HMR_0424 [extracellular] => (4Z,7Z,10Z,13Z,16Z)-DPA [cytosol] | several | - | FABP1 | -
(No8) | 4.62963e-05 prot_O15540 [extracellular] + pmet_HMR_0424 [extracellular] => (4Z,7Z,10Z,13Z,16Z)-DPA [cytosol] | several | - | FABP7 | -
(No9) | 4.62963e-05 prot_Q01469 [extracellular] + pmet_HMR_0424 [extracellular] => (4Z,7Z,10Z,13Z,16Z)-DPA [cytosol] | several | - | FABP5 | -
(No10) | 4.62963e-05 prot_Q6P1M0 [extracellular] + pmet_HMR_0424 [extracellular] => (4Z,7Z,10Z,13Z,16Z)-DPA [cytosol] | several | - | SLC27A4 | -
(No11) | 4.62963e-05 prot_P51161 [extracellular] + pmet_HMR_0424 [extracellular] => (4Z,7Z,10Z,13Z,16Z)-DPA [cytosol] | several | - | FABP6 | -
(No12) | 4.62963e-05 prot_P15090 [extracellular] + pmet_HMR_0424 [extracellular] => (4Z,7Z,10Z,13Z,16Z)-DPA [cytosol] | several | - | FABP4 | -
(No13) | 4.62963e-05 prot_Q0Z7S8 [extracellular] + pmet_HMR_0424 [extracellular] => (4Z,7Z,10Z,13Z,16Z)-DPA [cytosol] | several | - | FABP9 | -
(No1) | 4.62963e-05 prot_Q9Y2P4 [extracellular] + pmet_HMR_0428 [extracellular] => (11Z,14Z)-eicosadienoic acid [cytosol] | several | - | SLC27A6 | -
(No2) | 4.62963e-05 prot_P05413 [extracellular] + pmet_HMR_0428 [extracellular] => (11Z,14Z)-eicosadienoic acid [cytosol] | several | - | FABP3 | -
(No3) | 4.62963e-05 prot_Q6PCB7 [extracellular] + pmet_HMR_0428 [extracellular] => (11Z,14Z)-eicosadienoic acid [cytosol] | several | - | SLC27A1 | -
(No4) | 4.62963e-05 prot_P16671 [extracellular] + pmet_HMR_0428 [extracellular] => (11Z,14Z)-eicosadienoic acid [cytosol] | several | - | CD36 | -
(No5) | 4.62963e-05 prot_Q5K4L6 [extracellular] + pmet_HMR_0428 [extracellular] => (11Z,14Z)-eicosadienoic acid [cytosol] | several | - | SLC27A3 | -
(No6) | 4.62963e-05 prot_P12104 [extracellular] + pmet_HMR_0428 [extracellular] => (11Z,14Z)-eicosadienoic acid [cytosol] | several | - | FABP2 | -
(No7) | 4.62963e-05 prot_P07148 [extracellular] + pmet_HMR_0428 [extracellular] => (11Z,14Z)-eicosadienoic acid [cytosol] | several | - | FABP1 | -

Subsystem: Transport